One subsystem of wProt1 (hongzhonglu/digital_cell_course), a genome-scale metabolic model of Saccharomyces cerevisiae S288C: 13 reactions and 9 genes.
The model file names no subsystems; reactions are grouped by the subsystem or pathway that their identifiers have in BiGG, VMH, KEGG or MetaCyc, so a group may be only a fragment of its pathway.

1. 4-amino-4-deoxychorismate synthase (No1)
   chorismate + L-glutamine + 0.0163399 prot_P37254 => 4-amino-4-deoxychorismate + L-glutamate  (cytoplasm)
   Genes: ABZ1

2. dihydrofolate synthase (No1)
   7,8-dihydropteroate + ATP + L-glutamate + 0.0228781 prot_Q12676 => ADP + dihydrofolic acid + H+ + phosphate  (cytoplasm)
   Genes: FOL3

3. dihydrofolate reductase (No1)
   dihydrofolic acid + H+ + NADPH + 4.56121e-06 prot_P07807 => NADP(+) + THF  (cytoplasm)
   Genes: DFR1

4. tetrahydrofolate:L-glutamate gamma-ligase (ADP-forming) (arm)
   ATP + L-glutamate + THF => pmet_r_1031  (cytoplasm)
   Genes: RMA1 or MET7

5. dihydrofolate reductase (No1)
   dihydrofolic acid [mitochondrion] + H+ [mitochondrion] + NADPH [mitochondrion] + 4.56121e-06 prot_P07807 [cytoplasm] => NADP(+) [mitochondrion] + THF [mitochondrion]
   Genes: DFR1

6. dihydroneopterin aldolase (No1)
   7,8-dihydroneopterin [mitochondrion] + 0.00338753 prot_P53848 [cytoplasm] => 2-amino-6-(hydroxymethyl)-7,8-dihydropteridin-4-ol [mitochondrion] + glycolaldehyde [mitochondrion]
   Genes: FOL1

7. 2-amino-4-hydroxy-6-hydroxymethyldihydropteridine diphosphokinase (No1)
   2-amino-6-(hydroxymethyl)-7,8-dihydropteridin-4-ol [mitochondrion] + ATP [mitochondrion] + 0.000121212 prot_P53848 [cytoplasm] => (2-amino-4-hydroxy-7,8-dihydropteridin-6-yl)methyl trihydrogen diphosphate [mitochondrion] + AMP [mitochondrion] + H+ [mitochondrion]
   Genes: FOL1

8. dihydropteroate synthase (No1)
   (2-amino-4-hydroxy-7,8-dihydropteridin-6-yl)methyl trihydrogen diphosphate [mitochondrion] + 4-aminobenzoate [mitochondrion] + 0.00254842 prot_P53848 [cytoplasm] => 7,8-dihydropteroate [mitochondrion] + diphosphate [mitochondrion]
   Genes: FOL1

9. dihydropteroate synthase (No1)
   2-amino-6-(hydroxymethyl)-7,8-dihydropteridin-4-ol [mitochondrion] + 4-aminobenzoate [mitochondrion] + 0.00254842 prot_P53848 [cytoplasm] => 7,8-dihydropteroate [mitochondrion] + H2O [mitochondrion]
   Genes: FOL1

10. GTP cyclohydrolase I (No1)
   GTP + H2O + 0.00712251 prot_P51601 => 7,8-dihydroneopterin 3'-triphosphate + formate + H+  (cytoplasm)
   Genes: FOL2

11. alkaline phosphatase (dihydroneopterin) (No1)
   7,8-dihydroneopterin 3'-triphosphate + 3 H2O + 2.35109e-06 prot_P11491 => 7,8-dihydroneopterin + 2 H+ + 3 phosphate  (cytoplasm)
   Genes: PHO8

12. GTP cyclohydrolase II (No1)
   GTP + 3 H2O + 6.43004e-07 prot_P38066 => 2,5-diamino-4-hydroxy-6-(5-phosphoribosylamino)pyrimidine + diphosphate + formate + 2 H+  (cytoplasm)
   Genes: RIB1

13. tetrahydrofolate:L-glutamate gamma-ligase (ADP-forming) (reversible) (arm)
   5,6,7,8-tetrahydrofolyl-L-glutamic acid + ADP + H+ + phosphate => pmet_r_1031_REV  (cytoplasm)
   Genes: RMA1 or MET7

Genes: FOL1, ABZ1, PHO8, DFR1, FOL3, FOL2, RIB1, RMA1, MET7

Subsystem: Folate biosynthesis